Cardiolipin Biosynthesis CL(18:4(6Z,9Z,12Z,15Z)/18:2(9Z,12Z)/22:6(4Z,7Z,10Z,13Z,16Z,19Z)/16:0) (PW221702)

Organism: Homo sapiens
Category: Metabolic

Description
Cardiolipin (CL) is an important component of the inner mitochondrial membrane where it constitutes about 20% of the total lipid composition. It is essential for the optimal function of numerous enzymes that are involved in mitochondrial energy metabolism (Wikipedia). Cardiolipin biosynthesis occurs mainly in the mitochondria, but there also exists an alternative synthesis route for CDP-diacylglycerol that takes place in the endoplasmic reticulum. This second route may supplement this pathway. All membrane-localized enzymes are coloured dark green in the image. First, dihydroxyacetone phosphate (or glycerone phosphate) from glycolysis is used by the cytosolic enzyme glycerol-3-phosphate dehydrogenase [NAD(+)] to synthesize sn-glycerol 3-phosphate. Second, the mitochondrial outer membrane enzyme glycerol-3-phosphate acyltransferase esterifies an acyl-group to the sn-1 position of sn-glycerol 3-phosphate to form 1-acyl-sn-glycerol 3-phosphate (lysophosphatidic acid or LPA). Third, the enzyme 1-acyl-sn-glycerol-3-phosphate acyltransferase converts LPA into phosphatidic acid (PA or 1,2-diacyl-sn-glycerol 3-phosphate) by esterifying an acyl-group to the sn-2 position of the glycerol backbone. PA is then transferred to the inner mitochondrial membrane to continue cardiolipin synthesis. Fourth, magnesium-dependent phosphatidate cytidylyltransferase catalyzes the conversion of PA into CDP-diacylglycerol. Fifth, CDP-diacylglycerol--glycerol-3-phosphate 3-phosphatidyltransferase synthesizes phosphatidylglycerophosphate (PGP). Sixth, phosphatidylglycerophosphatase and protein-tyrosine phosphatase dephosphorylates PGP to form phosphatidylglycerol (PG). Last, cardiolipin synthase catalyzes the synthesis of cardiolipin by transferring a phosphatidyl group from a second CDP-diacylglycerol to PG. It requires a divalent metal cation cofactor.

Reactions among these elements
1. Dihydroxyacetone phosphate + NADH => Glycerol 3-phosphate + NAD; catalyst: Glycerol-3-phosphate dehydrogenase [NAD(+)], cytoplasmic (GPD1)
2. Stearidonoyl-CoA + Glycerol 3-phosphate => Coenzyme A + LysoPA(18:4(6Z,9Z,12Z,15Z)/0:0); catalyst: Glycerol-3-phosphate acyltransferase (GPAM)

Proteins
Glycerol-3-phosphate dehydrogenase [NAD(+)], cytoplasmic (GPD1, P21695); 1-Acyl-sn-glycerol-3-phosphate acyltransferase epsilon (AGPAT5, Q9NUQ2); Phosphatidate cytidylyltransferase 2 (CDS2, O95674); CDP-diacylglycerol--glycerol-3-phosphate 3-phosphatidyltransferase, mitochondrial (PGS1, Q32NB8); Phosphatidylglycerophosphatase and protein-tyrosine phosphatase 1 (PTPMT1, Q8WUK0); Cardiolipin synthase (CRLS1, Q9UJA2); Glycerol-3-phosphate acyltransferase

Genes in the diagram
GPAM

Metabolites
CDP-DG(22:6(4Z,7Z,10Z,13Z,16Z,19Z)/16:0); Coenzyme A; Cytidine monophosphate; Cytidine triphosphate; Dihydroxyacetone phosphate; Glycerol 3-phosphate; Hydrogen Ion; Linoleoyl-CoA; LysoPA(18:4(6Z,9Z,12Z,15Z)/0:0); NAD; NADH; PA(18:4(6Z,9Z,12Z,15Z)/18:2(9Z,12Z)); PG(16:0/16:0); Phosphate; Pyrophosphate; Stearidonoyl-CoA; Water

References
PMID 16678169, PMID 21173190, PMID 22409430, PMID 18238778, PMID 16460752